A KEGG organism pathway
Organism: Vibrio cholerae O1 El Tor MS6 (Prokaryotes > Bacteria > other Gammaproteobacteria > Vibrio) (part 1 of 8)
The steps and any description are KEGG's general ones. This genome's genes are matched to them by orthology.

Reaction sequence 1:
Step 1: Acetyl-[acyl-carrier protein] + Malonyl-[acyl-carrier protein] <=> Acetoacetyl-[acp]. Acetyl-[acyl-carrier protein] + Malonyl-[acyl-carrier protein] <=> Acetoacetyl-[acp] + CO2 + Acyl-carrier protein (R04355, EC 2.3.1.179, 2.3.1.41). Catalysed by 3-oxoacyl-[acyl-carrier-protein] synthase I: MS6_1867; 3-oxoacyl-[acyl-carrier-protein] synthase II: MS6_1776.
Step 2: Acetoacetyl-[acp] <=> (3R)-3-Hydroxybutanoyl-[acyl-carrier protein]. (3R)-3-Hydroxybutanoyl-[acyl-carrier protein] + NADP+ <=> Acetoacetyl-[acp] + NADPH + H+ (R04533, EC 1.1.1.100). Catalysed by 3-oxoacyl-[acyl-carrier protein] reductase: MS6_1778.
Step 3: (3R)-3-Hydroxybutanoyl-[acyl-carrier protein] <=> But-2-enoyl-[acyl-carrier protein]. (3R)-3-Hydroxybutanoyl-[acyl-carrier protein] <=> But-2-enoyl-[acyl-carrier protein] + H2O (R04428, EC 4.2.1.59). Catalysed by 3-hydroxyacyl-[acyl-carrier protein] dehydratase / trans-2-decenoyl-[acyl-carrier protein] isomerase: MS6_1270; 3-hydroxyacyl-[acyl-carrier-protein] dehydratase: MS6_1995.
Step 4: But-2-enoyl-[acyl-carrier protein] <=> Butyryl-[acp]. Butyryl-[acp] + NAD+ <=> But-2-enoyl-[acyl-carrier protein] + NADH + H+ (R04429, EC 1.3.1.9). Catalysed by enoyl-[acyl-carrier protein] reductase / trans-2-enoyl-CoA reductase (NAD+): MS6_1515, MS6_A0829.
Step 5: Butyryl-[acp] + Malonyl-[acyl-carrier protein] <=> 3-Oxohexanoyl-[acp]. Butyryl-[acp] + Malonyl-[acyl-carrier protein] <=> 3-Oxohexanoyl-[acp] + CO2 + Acyl-carrier protein (R04952, EC 2.3.1.179, 2.3.1.41). Catalysed by 3-oxoacyl-[acyl-carrier-protein] synthase I: MS6_1867; 3-oxoacyl-[acyl-carrier-protein] synthase II: MS6_1776.
Step 6: 3-Oxohexanoyl-[acp] <=> (3R)-3-Hydroxyhexanoyl-[acyl-carrier protein]. (3R)-3-Hydroxyhexanoyl-[acyl-carrier protein] + NADP+ <=> 3-Oxohexanoyl-[acp] + NADPH + H+ (R04953, EC 1.1.1.100). Catalysed by 3-oxoacyl-[acyl-carrier protein] reductase: MS6_1778.
Step 7: (3R)-3-Hydroxyhexanoyl-[acyl-carrier protein] <=> trans-Hex-2-enoyl-[acp]. (3R)-3-Hydroxyhexanoyl-[acyl-carrier protein] <=> trans-Hex-2-enoyl-[acp] + H2O (R04954, EC 4.2.1.59). Catalysed by 3-hydroxyacyl-[acyl-carrier protein] dehydratase / trans-2-decenoyl-[acyl-carrier protein] isomerase: MS6_1270; 3-hydroxyacyl-[acyl-carrier-protein] dehydratase: MS6_1995.
Step 8: trans-Hex-2-enoyl-[acp] <=> Hexanoyl-[acp]. Hexanoyl-[acp] + NAD+ <=> trans-Hex-2-enoyl-[acp] + NADH + H+ (R04955, EC 1.3.1.9). Catalysed by enoyl-[acyl-carrier protein] reductase / trans-2-enoyl-CoA reductase (NAD+): MS6_1515, MS6_A0829.
Step 9: Hexanoyl-[acp] + Malonyl-[acyl-carrier protein] <=> 3-Oxooctanoyl-[acp]. Hexanoyl-[acp] + Malonyl-[acyl-carrier protein] <=> 3-Oxooctanoyl-[acp] + CO2 + Acyl-carrier protein (R04957, EC 2.3.1.179, 2.3.1.41). Catalysed by 3-oxoacyl-[acyl-carrier-protein] synthase I: MS6_1867; 3-oxoacyl-[acyl-carrier-protein] synthase II: MS6_1776.
Step 10: 3-Oxooctanoyl-[acp] <=> (3R)-3-Hydroxyoctanoyl-[acyl-carrier protein]. (3R)-3-Hydroxyoctanoyl-[acyl-carrier protein] + NADP+ <=> 3-Oxooctanoyl-[acp] + NADPH + H+ (R04536, EC 1.1.1.100). Catalysed by 3-oxoacyl-[acyl-carrier protein] reductase: MS6_1778.
Step 11: (3R)-3-Hydroxyoctanoyl-[acyl-carrier protein] <=> trans-Oct-2-enoyl-[acp]. (3R)-3-Hydroxyoctanoyl-[acyl-carrier protein] <=> trans-Oct-2-enoyl-[acp] + H2O (R04537, EC 4.2.1.59). Catalysed by 3-hydroxyacyl-[acyl-carrier protein] dehydratase / trans-2-decenoyl-[acyl-carrier protein] isomerase: MS6_1270; 3-hydroxyacyl-[acyl-carrier-protein] dehydratase: MS6_1995.
Step 12: trans-Oct-2-enoyl-[acp] <=> Octanoyl-[acp]. Octanoyl-[acp] + NAD+ <=> trans-Oct-2-enoyl-[acp] + NADH + H+ (R04958, EC 1.3.1.9). Catalysed by enoyl-[acyl-carrier protein] reductase / trans-2-enoyl-CoA reductase (NAD+): MS6_1515, MS6_A0829.
Step 13: Octanoyl-[acp] + Malonyl-[acyl-carrier protein] <=> 3-Oxodecanoyl-[acp]. Octanoyl-[acp] + Malonyl-[acyl-carrier protein] <=> 3-Oxodecanoyl-[acp] + CO2 + Acyl-carrier protein (R04960, EC 2.3.1.179, 2.3.1.41). Catalysed by 3-oxoacyl-[acyl-carrier-protein] synthase I: MS6_1867; 3-oxoacyl-[acyl-carrier-protein] synthase II: MS6_1776.
Step 14: 3-Oxodecanoyl-[acp] <=> (3R)-3-Hydroxydecanoyl-[acyl-carrier protein]. (3R)-3-Hydroxydecanoyl-[acyl-carrier protein] + NADP+ <=> 3-Oxodecanoyl-[acp] + NADPH (R04534, EC 1.1.1.100). Catalysed by 3-oxoacyl-[acyl-carrier protein] reductase: MS6_1778.
Step 15: (3R)-3-Hydroxydecanoyl-[acyl-carrier protein] <=> trans-Dec-2-enoyl-[acp]. (3R)-3-Hydroxydecanoyl-[acyl-carrier protein] <=> trans-Dec-2-enoyl-[acp] + H2O (R04535, EC 4.2.1.59). Catalysed by 3-hydroxyacyl-[acyl-carrier protein] dehydratase / trans-2-decenoyl-[acyl-carrier protein] isomerase: MS6_1270; 3-hydroxyacyl-[acyl-carrier-protein] dehydratase: MS6_1995.
Step 16: trans-Dec-2-enoyl-[acp] <=> Decanoyl-[acp]. Decanoyl-[acp] + NAD+ <=> trans-Dec-2-enoyl-[acp] + NADH + H+ (R04961, EC 1.3.1.9). Catalysed by enoyl-[acyl-carrier protein] reductase / trans-2-enoyl-CoA reductase (NAD+): MS6_1515, MS6_A0829.
Step 17: Decanoyl-[acp] + Malonyl-[acyl-carrier protein] <=> 3-Oxododecanoyl-[acp]. Decanoyl-[acp] + Malonyl-[acyl-carrier protein] <=> 3-Oxododecanoyl-[acp] + CO2 + Acyl-carrier protein (R04963, EC 2.3.1.179, 2.3.1.41). Catalysed by 3-oxoacyl-[acyl-carrier-protein] synthase I: MS6_1867; 3-oxoacyl-[acyl-carrier-protein] synthase II: MS6_1776.
Step 18: 3-Oxododecanoyl-[acp] <=> (3R)-3-Hydroxydodecanoyl-[acyl-carrier protein]. (3R)-3-Hydroxydodecanoyl-[acyl-carrier protein] + NADP+ <=> 3-Oxododecanoyl-[acp] + NADPH + H+ (R04964, EC 1.1.1.100). Catalysed by 3-oxoacyl-[acyl-carrier protein] reductase: MS6_1778.
Step 19: (3R)-3-Hydroxydodecanoyl-[acyl-carrier protein] <=> trans-Dodec-2-enoyl-[acp]. (3R)-3-Hydroxydodecanoyl-[acyl-carrier protein] <=> trans-Dodec-2-enoyl-[acp] + H2O (R04965, EC 4.2.1.59). Catalysed by 3-hydroxyacyl-[acyl-carrier protein] dehydratase / trans-2-decenoyl-[acyl-carrier protein] isomerase: MS6_1270; 3-hydroxyacyl-[acyl-carrier-protein] dehydratase: MS6_1995.
Step 20: trans-Dodec-2-enoyl-[acp] <=> Dodecanoyl-[acyl-carrier protein]. Dodecanoyl-[acyl-carrier protein] + NAD+ <=> trans-Dodec-2-enoyl-[acp] + NADH + H+ (R04724, EC 1.3.1.9). Catalysed by enoyl-[acyl-carrier protein] reductase / trans-2-enoyl-CoA reductase (NAD+): MS6_1515, MS6_A0829.
Step 21: Dodecanoyl-[acyl-carrier protein] + Malonyl-[acyl-carrier protein] <=> 3-Oxotetradecanoyl-[acp]. Dodecanoyl-[acyl-carrier protein] + Malonyl-[acyl-carrier protein] <=> 3-Oxotetradecanoyl-[acp] + CO2 + Acyl-carrier protein (R04726, EC 2.3.1.179, 2.3.1.41). Catalysed by 3-oxoacyl-[acyl-carrier-protein] synthase I: MS6_1867; 3-oxoacyl-[acyl-carrier-protein] synthase II: MS6_1776.
Step 22: 3-Oxotetradecanoyl-[acp] <=> (3R)-3-Hydroxytetradecanoyl-[acyl-carrier protein]. (3R)-3-Hydroxytetradecanoyl-[acyl-carrier protein] + NADP+ <=> 3-Oxotetradecanoyl-[acp] + NADPH + H+ (R04566, EC 1.1.1.100). Catalysed by 3-oxoacyl-[acyl-carrier protein] reductase: MS6_1778.
Step 23: (3R)-3-Hydroxytetradecanoyl-[acyl-carrier protein] <=> trans-Tetradec-2-enoyl-[acp]. (3R)-3-Hydroxytetradecanoyl-[acyl-carrier protein] <=> trans-Tetradec-2-enoyl-[acp] + H2O (R04568, EC 4.2.1.59). Catalysed by 3-hydroxyacyl-[acyl-carrier protein] dehydratase / trans-2-decenoyl-[acyl-carrier protein] isomerase: MS6_1270; 3-hydroxyacyl-[acyl-carrier-protein] dehydratase: MS6_1995.
Step 24: trans-Tetradec-2-enoyl-[acp] <=> Tetradecanoyl-[acp]. Tetradecanoyl-[acp] + NAD+ <=> trans-Tetradec-2-enoyl-[acp] + NADH + H+ (R04966, EC 1.3.1.9). Catalysed by enoyl-[acyl-carrier protein] reductase / trans-2-enoyl-CoA reductase (NAD+): MS6_1515, MS6_A0829.
Step 25: Tetradecanoyl-[acp] + Malonyl-[acyl-carrier protein] <=> 3-Oxohexadecanoyl-[acp]. Tetradecanoyl-[acp] + Malonyl-[acyl-carrier protein] <=> 3-Oxohexadecanoyl-[acp] + CO2 + Acyl-carrier protein (R04968, EC 2.3.1.179, 2.3.1.41). Catalysed by 3-oxoacyl-[acyl-carrier-protein] synthase I: MS6_1867; 3-oxoacyl-[acyl-carrier-protein] synthase II: MS6_1776.
Step 26: 3-Oxohexadecanoyl-[acp] <=> (3R)-3-Hydroxypalmitoyl-[acyl-carrier protein]. (3R)-3-Hydroxypalmitoyl-[acyl-carrier protein] + NADP+ <=> 3-Oxohexadecanoyl-[acp] + NADPH + H+ (R04543, EC 1.1.1.100). Catalysed by 3-oxoacyl-[acyl-carrier protein] reductase: MS6_1778.
Step 27: (3R)-3-Hydroxypalmitoyl-[acyl-carrier protein] <=> trans-Hexadec-2-enoyl-[acp]. (3R)-3-Hydroxypalmitoyl-[acyl-carrier protein] <=> trans-Hexadec-2-enoyl-[acp] + H2O (R04544, EC 4.2.1.59). Catalysed by 3-hydroxyacyl-[acyl-carrier protein] dehydratase / trans-2-decenoyl-[acyl-carrier protein] isomerase: MS6_1270; 3-hydroxyacyl-[acyl-carrier-protein] dehydratase: MS6_1995.
Step 28: trans-Hexadec-2-enoyl-[acp] <=> Hexadecanoyl-[acp]. Hexadecanoyl-[acp] + NAD+ <=> trans-Hexadec-2-enoyl-[acp] + NADH + H+ (R04969, EC 1.3.1.9). Catalysed by enoyl-[acyl-carrier protein] reductase / trans-2-enoyl-CoA reductase (NAD+): MS6_1515, MS6_A0829.

Reaction sequence 2 (genes listed for only part of it):
Step 1: Palmitoyl-CoA <=> trans-Hexadec-2-enoyl-CoA. Palmitoyl-CoA + FAD <=> trans-Hexadec-2-enoyl-CoA + FADH2 (R01279, EC 1.3.99.-). Catalysed by acyl-CoA dehydrogenase: MS6_1516, MS6_1978.
Step 2: trans-Hexadec-2-enoyl-CoA <=> (S)-3-Hydroxyhexadecanoyl-CoA. (S)-3-Hydroxyhexadecanoyl-CoA <=> trans-Hexadec-2-enoyl-CoA + H2O (R04738, EC 4.2.1.17). Catalysed by 3-hydroxyacyl-CoA dehydrogenase / enoyl-CoA hydratase / 3-hydroxybutyryl-CoA epimerase: MS6_0839; 3-hydroxyacyl-CoA dehydrogenase / enoyl-CoA hydratase / 3-hydroxybutyryl-CoA epimerase / enoyl-CoA isomerase: MS6_0027.
Step 3: (S)-3-Hydroxyhexadecanoyl-CoA <=> 3-Oxopalmitoyl-CoA. (S)-3-Hydroxyhexadecanoyl-CoA + NAD+ <=> 3-Oxopalmitoyl-CoA + NADH + H+ (R04737, EC 1.1.1.35). Catalysed by 3-hydroxyacyl-CoA dehydrogenase / enoyl-CoA hydratase / 3-hydroxybutyryl-CoA epimerase: MS6_0839; 3-hydroxyacyl-CoA dehydrogenase / enoyl-CoA hydratase / 3-hydroxybutyryl-CoA epimerase / enoyl-CoA isomerase: MS6_0027.
Step 4: 3-Oxopalmitoyl-CoA <=> Tetradecanoyl-CoA + Acetyl-CoA. Tetradecanoyl-CoA + Acetyl-CoA <=> CoA + 3-Oxopalmitoyl-CoA (R03991, EC 2.3.1.16). Catalysed by acetyl-CoA acyltransferase: MS6_0026, MS6_0838.
Step 5: Tetradecanoyl-CoA <=> trans-Tetradec-2-enoyl-CoA. Tetradecanoyl-CoA + FAD <=> trans-Tetradec-2-enoyl-CoA + FADH2 (R03990, EC 1.3.99.-). Catalysed by acyl-CoA dehydrogenase: MS6_1516, MS6_1978.
Step 6: trans-Tetradec-2-enoyl-CoA <=> (S)-3-Hydroxytetradecanoyl-CoA. (S)-3-Hydroxytetradecanoyl-CoA <=> trans-Tetradec-2-enoyl-CoA + H2O (R04740, EC 4.2.1.17). Catalysed by 3-hydroxyacyl-CoA dehydrogenase / enoyl-CoA hydratase / 3-hydroxybutyryl-CoA epimerase: MS6_0839; 3-hydroxyacyl-CoA dehydrogenase / enoyl-CoA hydratase / 3-hydroxybutyryl-CoA epimerase / enoyl-CoA isomerase: MS6_0027.
Step 7: (S)-3-Hydroxytetradecanoyl-CoA <=> 3-Oxotetradecanoyl-CoA. (S)-3-Hydroxytetradecanoyl-CoA + NAD+ <=> 3-Oxotetradecanoyl-CoA + NADH (R04739, EC 1.1.1.35). Catalysed by 3-hydroxyacyl-CoA dehydrogenase / enoyl-CoA hydratase / 3-hydroxybutyryl-CoA epimerase: MS6_0839; 3-hydroxyacyl-CoA dehydrogenase / enoyl-CoA hydratase / 3-hydroxybutyryl-CoA epimerase / enoyl-CoA isomerase: MS6_0027.
Step 8: 3-Oxotetradecanoyl-CoA <=> Lauroyl-CoA + Acetyl-CoA. Lauroyl-CoA + Acetyl-CoA <=> CoA + 3-Oxotetradecanoyl-CoA (R03858, EC 2.3.1.16). Catalysed by acetyl-CoA acyltransferase: MS6_0026, MS6_0838.
Step 9: Lauroyl-CoA <=> 2-trans-Dodecenoyl-CoA. Lauroyl-CoA + FAD <=> 2-trans-Dodecenoyl-CoA + FADH2 (R03857, EC 1.3.99.-). Catalysed by acyl-CoA dehydrogenase: MS6_1516, MS6_1978.
Step 10: 2-trans-Dodecenoyl-CoA <=> (S)-3-Hydroxydodecanoyl-CoA. (S)-3-Hydroxydodecanoyl-CoA <=> 2-trans-Dodecenoyl-CoA + H2O (R04170, EC 4.2.1.17). Catalysed by 3-hydroxyacyl-CoA dehydrogenase / enoyl-CoA hydratase / 3-hydroxybutyryl-CoA epimerase: MS6_0839; 3-hydroxyacyl-CoA dehydrogenase / enoyl-CoA hydratase / 3-hydroxybutyryl-CoA epimerase / enoyl-CoA isomerase: MS6_0027.
Step 11: (S)-3-Hydroxydodecanoyl-CoA <=> 3-Oxododecanoyl-CoA. (S)-3-Hydroxydodecanoyl-CoA + NAD+ <=> 3-Oxododecanoyl-CoA + NADH + H+ (R04741, EC 1.1.1.35). Catalysed by 3-hydroxyacyl-CoA dehydrogenase / enoyl-CoA hydratase / 3-hydroxybutyryl-CoA epimerase: MS6_0839; 3-hydroxyacyl-CoA dehydrogenase / enoyl-CoA hydratase / 3-hydroxybutyryl-CoA epimerase / enoyl-CoA isomerase: MS6_0027.
Step 12: 3-Oxododecanoyl-CoA <=> Decanoyl-CoA + Acetyl-CoA. Decanoyl-CoA + Acetyl-CoA <=> CoA + 3-Oxododecanoyl-CoA (R04742, EC 2.3.1.16). Catalysed by acetyl-CoA acyltransferase: MS6_0026, MS6_0838.
Step 13: Decanoyl-CoA <=> trans-Dec-2-enoyl-CoA. Decanoyl-CoA + FAD <=> trans-Dec-2-enoyl-CoA + FADH2 (R04754, EC 1.3.99.-). Catalysed by acyl-CoA dehydrogenase: MS6_1516, MS6_1978.
Step 14: trans-Dec-2-enoyl-CoA <=> (S)-Hydroxydecanoyl-CoA. (S)-Hydroxydecanoyl-CoA <=> trans-Dec-2-enoyl-CoA + H2O (R04744, EC 4.2.1.17). Catalysed by 3-hydroxyacyl-CoA dehydrogenase / enoyl-CoA hydratase / 3-hydroxybutyryl-CoA epimerase: MS6_0839; 3-hydroxyacyl-CoA dehydrogenase / enoyl-CoA hydratase / 3-hydroxybutyryl-CoA epimerase / enoyl-CoA isomerase: MS6_0027.
Step 15: (S)-Hydroxydecanoyl-CoA <=> 3-Oxodecanoyl-CoA. Reaction R04743. No gene is listed for this step.
Step 16: 3-Oxodecanoyl-CoA <=> Octanoyl-CoA + Acetyl-CoA. Octanoyl-CoA + Acetyl-CoA <=> CoA + 3-Oxodecanoyl-CoA (R03778, EC 2.3.1.16). Catalysed by acetyl-CoA acyltransferase: MS6_0026, MS6_0838.
Step 17: Octanoyl-CoA <=> trans-Oct-2-enoyl-CoA. Octanoyl-CoA + FAD <=> trans-Oct-2-enoyl-CoA + FADH2 (R03777, EC 1.3.99.-). Catalysed by acyl-CoA dehydrogenase: MS6_1516, MS6_1978.
Step 18: trans-Oct-2-enoyl-CoA <=> (S)-3-Hydroxyoctanoyl-CoA. (S)-3-Hydroxyoctanoyl-CoA <=> trans-Oct-2-enoyl-CoA + H2O (R04746, EC 4.2.1.17). Catalysed by 3-hydroxyacyl-CoA dehydrogenase / enoyl-CoA hydratase / 3-hydroxybutyryl-CoA epimerase: MS6_0839; 3-hydroxyacyl-CoA dehydrogenase / enoyl-CoA hydratase / 3-hydroxybutyryl-CoA epimerase / enoyl-CoA isomerase: MS6_0027.
Step 19: (S)-3-Hydroxyoctanoyl-CoA <=> 3-Oxooctanoyl-CoA. (S)-3-Hydroxyoctanoyl-CoA + NAD+ <=> 3-Oxooctanoyl-CoA + NADH + H+ (R04745, EC 1.1.1.35). Catalysed by 3-hydroxyacyl-CoA dehydrogenase / enoyl-CoA hydratase / 3-hydroxybutyryl-CoA epimerase: MS6_0839; 3-hydroxyacyl-CoA dehydrogenase / enoyl-CoA hydratase / 3-hydroxybutyryl-CoA epimerase / enoyl-CoA isomerase: MS6_0027.
Step 20: 3-Oxooctanoyl-CoA <=> Hexanoyl-CoA + Acetyl-CoA. Hexanoyl-CoA + Acetyl-CoA <=> CoA + 3-Oxooctanoyl-CoA (R04747, EC 2.3.1.16). Catalysed by acetyl-CoA acyltransferase: MS6_0026, MS6_0838.
Step 21: Hexanoyl-CoA <=> trans-Hex-2-enoyl-CoA. Hexanoyl-CoA + FAD <=> trans-Hex-2-enoyl-CoA + FADH2 (R04751, EC 1.3.99.-). Catalysed by acyl-CoA dehydrogenase: MS6_1516, MS6_1978.
Step 22: trans-Hex-2-enoyl-CoA <=> (S)-Hydroxyhexanoyl-CoA. (S)-Hydroxyhexanoyl-CoA <=> trans-Hex-2-enoyl-CoA + H2O (R04749, EC 4.2.1.17). Catalysed by 3-hydroxyacyl-CoA dehydrogenase / enoyl-CoA hydratase / 3-hydroxybutyryl-CoA epimerase: MS6_0839; 3-hydroxyacyl-CoA dehydrogenase / enoyl-CoA hydratase / 3-hydroxybutyryl-CoA epimerase / enoyl-CoA isomerase: MS6_0027.
Step 23: (S)-Hydroxyhexanoyl-CoA <=> 3-Oxohexanoyl-CoA. (S)-Hydroxyhexanoyl-CoA + NAD+ <=> 3-Oxohexanoyl-CoA + NADH + H+ (R04748, EC 1.1.1.35). Catalysed by 3-hydroxyacyl-CoA dehydrogenase / enoyl-CoA hydratase / 3-hydroxybutyryl-CoA epimerase: MS6_0839; 3-hydroxyacyl-CoA dehydrogenase / enoyl-CoA hydratase / 3-hydroxybutyryl-CoA epimerase / enoyl-CoA isomerase: MS6_0027.
Step 24: 3-Oxohexanoyl-CoA <=> Butanoyl-CoA + Acetyl-CoA. Acetyl-CoA + Butanoyl-CoA <=> CoA + 3-Oxohexanoyl-CoA (R01177, EC 2.3.1.16, 2.3.1.9). Catalysed by acetyl-CoA C-acetyltransferase: MS6_A0737; acetyl-CoA acyltransferase: MS6_0026, MS6_0838.
Step 25: Butanoyl-CoA <=> Crotonoyl-CoA. Butanoyl-CoA + FAD <=> FADH2 + Crotonoyl-CoA (R01175, EC 1.3.99.-). Catalysed by acyl-CoA dehydrogenase: MS6_1516, MS6_1978.
Step 26: Crotonoyl-CoA <=> (S)-3-Hydroxybutanoyl-CoA. (S)-3-Hydroxybutanoyl-CoA <=> Crotonoyl-CoA + H2O (R03026, EC 4.2.1.17). Catalysed by 3-hydroxyacyl-CoA dehydrogenase / enoyl-CoA hydratase / 3-hydroxybutyryl-CoA epimerase: MS6_0839; 3-hydroxyacyl-CoA dehydrogenase / enoyl-CoA hydratase / 3-hydroxybutyryl-CoA epimerase / enoyl-CoA isomerase: MS6_0027.
Step 27: (S)-3-Hydroxybutanoyl-CoA <=> Acetoacetyl-CoA. (S)-3-Hydroxybutanoyl-CoA + NAD+ <=> Acetoacetyl-CoA + NADH + H+ (R01975, EC 1.1.1.35). Catalysed by 3-hydroxyacyl-CoA dehydrogenase / enoyl-CoA hydratase / 3-hydroxybutyryl-CoA epimerase: MS6_0839; 3-hydroxyacyl-CoA dehydrogenase / enoyl-CoA hydratase / 3-hydroxybutyryl-CoA epimerase / enoyl-CoA isomerase: MS6_0027.
Step 28: Acetoacetyl-CoA <=> Acetyl-CoA. 2 Acetyl-CoA <=> CoA + Acetoacetyl-CoA (R00238, EC 2.3.1.16, 2.3.1.9). Catalysed by acetyl-CoA C-acetyltransferase: MS6_A0737; acetyl-CoA acyltransferase: MS6_0026, MS6_0838.

Reaction sequence 3:
Step 1: 5-Phospho-alpha-D-ribose 1-diphosphate + L-Glutamine <=> 5-Phosphoribosylamine. 5-Phosphoribosylamine + Diphosphate + L-Glutamate <=> L-Glutamine + 5-Phospho-alpha-D-ribose 1-diphosphate + H2O (R01072, EC 2.4.2.14). Catalysed by amidophosphoribosyltransferase: MS6_0798.
Step 2: 5-Phosphoribosylamine <=> 5'-Phosphoribosylglycinamide. ATP + 5-Phosphoribosylamine + Glycine <=> ADP + Orthophosphate + 5'-Phosphoribosylglycinamide (R04144, EC 6.3.4.13). Catalysed by phosphoribosylamine---glycine ligase: MS6_0138.
Step 3: 5'-Phosphoribosylglycinamide <=> 5'-Phosphoribosyl-N-formylglycinamide. 10-Formyltetrahydrofolate + 5'-Phosphoribosylglycinamide <=> Tetrahydrofolate + 5'-Phosphoribosyl-N-formylglycinamide (R04325, EC 2.1.2.2). Catalysed by phosphoribosylglycinamide formyltransferase 1: MS6_1975. Alternatively: Formate + ATP + 5'-Phosphoribosylglycinamide <=> ADP + Orthophosphate + 5'-Phosphoribosyl-N-formylglycinamide (R06974, EC 6.3.1.21). Catalysed by phosphoribosylglycinamide formyltransferase 2: MS6_1012.
Step 4: 5'-Phosphoribosyl-N-formylglycinamide <=> 2-(Formamido)-N1-(5'-phosphoribosyl)acetamidine. ATP + 5'-Phosphoribosyl-N-formylglycinamide + L-Glutamine + H2O <=> ADP + Orthophosphate + 2-(Formamido)-N1-(5'-phosphoribosyl)acetamidine + L-Glutamate (R04463, EC 6.3.5.3). Catalysed by phosphoribosylformylglycinamidine synthase: MS6_0674.
Step 5: 2-(Formamido)-N1-(5'-phosphoribosyl)acetamidine <=> Aminoimidazole ribotide. ATP + 2-(Formamido)-N1-(5'-phosphoribosyl)acetamidine <=> ADP + Orthophosphate + Aminoimidazole ribotide (R04208, EC 6.3.3.1). Catalysed by phosphoribosylformylglycinamidine cyclo-ligase: MS6_1974.
Step 6: Aminoimidazole ribotide <=> 5-Carboxyamino-1-(5-phospho-D-ribosyl)imidazole. ATP + Aminoimidazole ribotide + HCO3- <=> ADP + Orthophosphate + 5-Carboxyamino-1-(5-phospho-D-ribosyl)imidazole (R07404, EC 6.3.4.18). Catalysed by 5-(carboxyamino)imidazole ribonucleotide synthase: MS6_2565.
Step 7: 5-Carboxyamino-1-(5-phospho-D-ribosyl)imidazole <=> 1-(5-Phospho-D-ribosyl)-5-amino-4-imidazolecarboxylate (R07405, EC 5.4.99.18). Catalysed by 5-(carboxyamino)imidazole ribonucleotide mutase: MS6_2564.
Step 8: 1-(5-Phospho-D-ribosyl)-5-amino-4-imidazolecarboxylate <=> 1-(5'-Phosphoribosyl)-5-amino-4-(N-succinocarboxamide)-imidazole. ATP + 1-(5-Phospho-D-ribosyl)-5-amino-4-imidazolecarboxylate + L-Aspartate <=> ADP + Orthophosphate + 1-(5'-Phosphoribosyl)-5-amino-4-(N-succinocarboxamide)-imidazole (R04591, EC 6.3.2.6). Catalysed by phosphoribosylaminoimidazole-succinocarboxamide synthase: MS6_0979.
Step 9: 1-(5'-Phosphoribosyl)-5-amino-4-(N-succinocarboxamide)-imidazole <=> 1-(5'-Phosphoribosyl)-5-amino-4-imidazolecarboxamide. 1-(5'-Phosphoribosyl)-5-amino-4-(N-succinocarboxamide)-imidazole <=> Fumarate + 1-(5'-Phosphoribosyl)-5-amino-4-imidazolecarboxamide (R04559, EC 4.3.2.2). Catalysed by adenylosuccinate lyase: MS6_0916.
Step 10: 1-(5'-Phosphoribosyl)-5-amino-4-imidazolecarboxamide <=> 1-(5'-Phosphoribosyl)-5-formamido-4-imidazolecarboxamide. 10-Formyltetrahydrofolate + 1-(5'-Phosphoribosyl)-5-amino-4-imidazolecarboxamide <=> Tetrahydrofolate + 1-(5'-Phosphoribosyl)-5-formamido-4-imidazolecarboxamide (R04560, EC 2.1.2.3). Catalysed by phosphoribosylaminoimidazolecarboxamide formyltransferase / IMP cyclohydrolase: MS6_0139.
Step 11: 1-(5'-Phosphoribosyl)-5-formamido-4-imidazolecarboxamide <=> IMP. IMP + H2O <=> 1-(5'-Phosphoribosyl)-5-formamido-4-imidazolecarboxamide (R01127, EC 3.5.4.10). Catalysed by phosphoribosylaminoimidazolecarboxamide formyltransferase / IMP cyclohydrolase: MS6_0139.

Reaction sequence 4:
Step 1: beta-D-Glucose 6-phosphate <=> D-Glucono-1,5-lactone 6-phosphate. beta-D-Glucose 6-phosphate + NADP+ <=> D-Glucono-1,5-lactone 6-phosphate + NADPH + H+ (R02736, EC 1.1.1.363, 1.1.1.49). Catalysed by glucose-6-phosphate 1-dehydrogenase: MS6_A0935. Alternatively: beta-D-Glucose 6-phosphate + NAD+ <=> D-Glucono-1,5-lactone 6-phosphate + NADH + H+ (R10907, EC 1.1.1.363). Catalysed by glucose-6-phosphate 1-dehydrogenase: MS6_A0935.
Step 2: D-Glucono-1,5-lactone 6-phosphate <=> 6-Phospho-D-gluconate. D-Glucono-1,5-lactone 6-phosphate + H2O <=> 6-Phospho-D-gluconate (R02035, EC 3.1.1.31). Catalysed by 6-phosphogluconolactonase: MS6_A0936.
Step 3: 6-Phospho-D-gluconate <=> D-Ribulose 5-phosphate. 6-Phospho-D-gluconate + NADP+ <=> D-Ribulose 5-phosphate + CO2 + NADPH + H+ (R01528, EC 1.1.1.44). Catalysed by 6-phosphogluconate dehydrogenase: MS6_A0937. Alternatively: 6-Phospho-D-gluconate + NAD+ <=> D-Ribulose 5-phosphate + CO2 + NADH + H+ (R10221, EC 1.1.1.343). Catalysed by 6-phosphogluconate dehydrogenase: MS6_A0937.
Step 4: D-Ribulose 5-phosphate <=> D-Xylulose 5-phosphate (R01529, EC 5.1.3.1). Catalysed by ribulose-phosphate 3-epimerase: MS6_2346.
Step 5: From the product of step 3: D-Ribulose 5-phosphate <=> D-Ribose 5-phosphate. D-Ribose 5-phosphate <=> D-Ribulose 5-phosphate (R01056, EC 5.3.1.6). Catalysed by ribose 5-phosphate isomerase A: MS6_2210.
Step 6: D-Ribose 5-phosphate + D-Xylulose 5-phosphate <=> Sedoheptulose 7-phosphate + D-Glyceraldehyde 3-phosphate. Sedoheptulose 7-phosphate + D-Glyceraldehyde 3-phosphate <=> D-Ribose 5-phosphate + D-Xylulose 5-phosphate (R01641, EC 2.2.1.1). Catalysed by transketolase: MS6_0326, MS6_A0673.
Step 7: Sedoheptulose 7-phosphate + D-Glyceraldehyde 3-phosphate <=> D-Erythrose 4-phosphate + D-Fructose 6-phosphate (R08575, EC 2.2.1.2). Catalysed by transaldolase: MS6_A0672.
Step 8: D-Erythrose 4-phosphate + D-Xylulose 5-phosphate <=> D-Fructose 6-phosphate + D-Glyceraldehyde 3-phosphate. D-Fructose 6-phosphate + D-Glyceraldehyde 3-phosphate <=> D-Erythrose 4-phosphate + D-Xylulose 5-phosphate (R01067, EC 2.2.1.1). Catalysed by transketolase: MS6_0326, MS6_A0673.
Step 9: D-Fructose 6-phosphate <=> alpha-D-Glucose 6-phosphate. alpha-D-Glucose 6-phosphate <=> D-Fructose 6-phosphate (R13199, EC 5.3.1.9). Catalysed by glucose-6-phosphate isomerase: MS6_0230.
Step 10: alpha-D-Glucose 6-phosphate <=> beta-D-Glucose 6-phosphate (R02739, EC 5.1.3.15, 5.3.1.9). Catalysed by glucose-6-phosphate 1-epimerase: MS6_1758; glucose-6-phosphate isomerase: MS6_0230.

Reaction sequence 5:
Step 1: Acetyl-CoA + Oxaloacetate <=> Citrate. Citrate + CoA <=> Acetyl-CoA + H2O + Oxaloacetate (R00351, EC 2.3.3.1, 2.3.3.5). Catalysed by citrate synthase: MS6_1852; 2-methylcitrate synthase: MS6_1115.
Step 2: Citrate <=> Isocitrate. Citrate <=> cis-Aconitate + H2O (R01325, EC 4.2.1.3). Catalysed by aconitate hydratase 2 / 2-methylisocitrate dehydratase: MS6_0422. Then: Isocitrate <=> cis-Aconitate + H2O (R01900, EC 4.2.1.3). Catalysed by aconitate hydratase 2 / 2-methylisocitrate dehydratase: MS6_0422. Alternatively: Citrate <=> Isocitrate (R01324, EC 4.2.1.3). Catalysed by aconitate hydratase 2 / 2-methylisocitrate dehydratase: MS6_0422.
Step 3: Isocitrate <=> 2-Oxoglutarate. Isocitrate + NADP+ <=> Oxalosuccinate + NADPH + H+ (R01899, EC 1.1.1.42). Catalysed by isocitrate dehydrogenase: MS6_0931. Then: Oxalosuccinate <=> 2-Oxoglutarate + CO2 (R00268, EC 1.1.1.42). Catalysed by isocitrate dehydrogenase: MS6_0931. Alternatively: Isocitrate + NADP+ <=> 2-Oxoglutarate + CO2 + NADPH + H+ (R00267, EC 1.1.1.42). Catalysed by isocitrate dehydrogenase: MS6_0931.
Step 4: 2-Oxoglutarate + Enzyme N6-(lipoyl)lysine => [Dihydrolipoyllysine-residue succinyltransferase] S-succinyldihydrolipoyllysine. 2-Oxoglutarate + Thiamin diphosphate <=> 3-Carboxy-1-hydroxypropyl-ThPP + CO2 (R00621, EC 1.2.4.2). Catalysed by 2-oxoglutarate dehydrogenase E1 component: MS6_1847. Then: 3-Carboxy-1-hydroxypropyl-ThPP + Enzyme N6-(lipoyl)lysine <=> [Dihydrolipoyllysine-residue succinyltransferase] S-succinyldihydrolipoyllysine + Thiamin diphosphate (R03316, EC 1.2.4.2). Catalysed by 2-oxoglutarate dehydrogenase E1 component: MS6_1847. Alternatively: 2-Oxoglutarate + Enzyme N6-(lipoyl)lysine <=> [Dihydrolipoyllysine-residue succinyltransferase] S-succinyldihydrolipoyllysine + CO2 (R01700, EC 1.2.4.2). Catalysed by 2-oxoglutarate dehydrogenase E1 component: MS6_1847.
Step 5: [Dihydrolipoyllysine-residue succinyltransferase] S-succinyldihydrolipoyllysine => Succinyl-CoA + Enzyme N6-(dihydrolipoyl)lysine. Succinyl-CoA + Enzyme N6-(dihydrolipoyl)lysine <=> CoA + [Dihydrolipoyllysine-residue succinyltransferase] S-succinyldihydrolipoyllysine (R02570, EC 2.3.1.61). Catalysed by 2-oxoglutarate dehydrogenase E2 component (dihydrolipoamide succinyltransferase): MS6_1846.
Step 6: Enzyme N6-(dihydrolipoyl)lysine <=> Enzyme N6-(lipoyl)lysine. Enzyme N6-(dihydrolipoyl)lysine + NAD+ <=> Enzyme N6-(lipoyl)lysine + NADH + H+ (R07618, EC 1.8.1.4). Catalysed by dihydrolipoyl dehydrogenase: MS6_2142, MS6_2359.
Step 7: Succinyl-CoA <=> Succinate. ATP + Succinate + CoA <=> ADP + Orthophosphate + Succinyl-CoA (R00405, EC 6.2.1.5). Catalysed by succinyl-CoA synthetase alpha subunit: MS6_1844; succinyl-CoA synthetase beta subunit: MS6_1845.
Step 8: Succinate <=> Fumarate. Quinone + Succinate <=> Hydroquinone + Fumarate (R02164, EC 1.3.5.1). Catalysed by succinate dehydrogenase flavoprotein subunit: MS6_1849; succinate dehydrogenase iron-sulfur subunit: MS6_1848; succinate dehydrogenase cytochrome b subunit: MS6_1851; succinate dehydrogenase membrane anchor subunit: MS6_1850; succinate dehydrogenase flavoprotein subunit: MS6_2373; succinate dehydrogenase iron-sulfur subunit: MS6_2374; succinate dehydrogenase subunit C: MS6_2375; succinate dehydrogenase subunit D: MS6_2376.
Step 9: Fumarate <=> (S)-Malate. (S)-Malate <=> Fumarate + H2O (R01082, EC 4.2.1.2). Catalysed by fumarate hydratase, class I: MS6_1084; fumarate hydratase, class II: MS6_1356.
Step 10: (S)-Malate <=> Oxaloacetate. (S)-Malate + NAD+ <=> Oxaloacetate + NADH + H+ (R00342, EC 1.1.1.37). Catalysed by malate dehydrogenase: MS6_0285.

Reaction sequence 6:
Step 1: Pyruvate <=> (S)-2-Acetolactate. (S)-2-Acetolactate + CO2 <=> 2 Pyruvate (R00226, EC 2.2.1.6). Catalysed by acetolactate synthase I/II/III large subunit: MS6_1372, MS6_2213, MS6_2585; acetolactate synthase I/III small subunit: MS6_2212; acetolactate synthase II small subunit: MS6_2586.
Step 2: (S)-2-Acetolactate <=> 3-Hydroxy-3-methyl-2-oxobutanoic acid (R05071, EC 1.1.1.86). Catalysed by ketol-acid reductoisomerase: MS6_0033.
Step 3: 3-Hydroxy-3-methyl-2-oxobutanoic acid => (R)-2,3-Dihydroxy-3-methylbutanoate. (R)-2,3-Dihydroxy-3-methylbutanoate + NADP+ <=> 3-Hydroxy-3-methyl-2-oxobutanoic acid + NADPH + H+ (R04440, EC 1.1.1.86). Catalysed by ketol-acid reductoisomerase: MS6_0033.
Alternative to steps 2-3: (S)-2-Acetolactate => (R)-2,3-Dihydroxy-3-methylbutanoate. (R)-2,3-Dihydroxy-3-methylbutanoate + NADP+ <=> (S)-2-Acetolactate + NADPH + H+ (R04439, EC 1.1.1.86). Catalysed by ketol-acid reductoisomerase: MS6_0033.
Step 4: (R)-2,3-Dihydroxy-3-methylbutanoate <=> 3-Methyl-2-oxobutanoic acid. (R)-2,3-Dihydroxy-3-methylbutanoate <=> 3-Methyl-2-oxobutanoic acid + H2O (R04441, EC 4.2.1.9). Catalysed by dihydroxy-acid dehydratase: MS6_2588.
Step 5: 3-Methyl-2-oxobutanoic acid <=> L-Valine. L-Valine + 2-Oxoglutarate <=> 3-Methyl-2-oxobutanoic acid + L-Glutamate (R01214, EC 2.6.1.42). Catalysed by branched-chain amino acid aminotransferase: MS6_2587.

The pathway described above: Metabolic pathways - Vibrio cholerae O1 El Tor MS6
KEGG pathway vcs01100
Class: Pathway map
